L-isoleucine biosynthesis I (from threonine) in an organism or community that the file does not name
Subsystem of Core_model_1_0_0_alpha (Subasree514/Flux_Simulations), a genome-scale metabolic model of an organism or community that the file does not name. It holds 6 reactions.

1. BRANCHED-CHAINAMINOTRANSFERILEU-RXN:Branched-chain amino acid aminotransferase (BRANCHED_CHAINAMINOTRANSFERILEU_RXN_m), EC 2.6.1.42
   2-KETOGLUTARATE + L-Isoleucine <=> L-Glutamate + 2-KETO-3-METHYL-VALERATE  (mitochondrion)

2. BRANCHED-CHAINAMINOTRANSFERILEU-RXN:Branched-chain amino acid aminotransferase (BRANCHED_CHAINAMINOTRANSFERILEU_RXN_p), EC 2.6.1.42
   L-Isoleucine + 2-KETOGLUTARATE <=> L-Glutamate + 2-KETO-3-METHYL-VALERATE  (plastid)

3. THREDEHYD-RXN:Threonine dehydratase (THREDEHYD_RXN_p), EC 4.3.1.19
   L-Threonine => 2-OXOBUTANOATE + NH3  (plastid)

4. ACETOOHBUTSYN-RXN:Acetolactate synthase (ACETOOHBUTSYN_RXN_p), EC 2.2.1.6
   H+ + Pyruvate + 2-OXOBUTANOATE => 2-ACETO-2-HYDROXY-BUTYRATE + CARBON-DIOXIDE  (plastid)

5. ACETOOHBUTREDUCTOISOM-RXN:Ketol-acid reductoisomerase (ACETOOHBUTREDUCTOISOM_RXN_p), EC 1.1.1.86
   H+ + 2-ACETO-2-HYDROXY-BUTYRATE + NADPH => NADP + 1-KETO-2-METHYLVALERATE  (plastid)

6. DIHYDROXYMETVALDEHYDRAT-RXN:Dihydroxy-acid dehydratase (DIHYDROXYMETVALDEHYDRAT_RXN_p), EC 4.2.1.9
   1-KETO-2-METHYLVALERATE => H2O + 2-KETO-3-METHYL-VALERATE  (plastid)